Cardiolipin Biosynthesis CL(10:0/18:0/18:2(9Z,11Z)/19:0) (SMP0178609, PW180301)

Organism: Homo sapiens
Category: Metabolic

Summary
Cardiolipin (CL) is an important component of the inner mitochondrial membrane where it constitutes about 20% of the total lipid composition. It is essential for the optimal function of numerous enzymes that are involved in mitochondrial energy metabolism (Wikipedia). Cardiolipin biosynthesis occurs mainly in the mitochondria, but there also exists an alternative synthesis route for CDP-diacylglycerol that takes place in the endoplasmic reticulum. This second route may supplement this pathway. All membrane-localized enzymes are coloured dark green in the image. First, dihydroxyacetone phosphate (or glycerone phosphate) from glycolysis is used by the cytosolic enzyme glycerol-3-phosphate dehydrogenase [NAD(+)] to synthesize sn-glycerol 3-phosphate. Second, the mitochondrial outer membrane enzyme glycerol-3-phosphate acyltransferase esterifies an acyl-group to the sn-1 position of sn-glycerol 3-phosphate to form 1-acyl-sn-glycerol 3-phosphate (lysophosphatidic acid or LPA). Third, the enzyme 1-acyl-sn-glycerol-3-phosphate acyltransferase converts LPA into phosphatidic acid (PA or 1,2-diacyl-sn-glycerol 3-phosphate) by esterifying an acyl-group to the sn-2 position of the glycerol backbone. PA is then transferred to the inner mitochondrial membrane to continue cardiolipin synthesis. Fourth, magnesium-dependent phosphatidate cytidylyltransferase catalyzes the conversion of PA into CDP-diacylglycerol. Fifth, CDP-diacylglycerol--glycerol-3-phosphate 3-phosphatidyltransferase synthesizes phosphatidylglycerophosphate (PGP). Sixth, phosphatidylglycerophosphatase and protein-tyrosine phosphatase dephosphorylates PGP to form phosphatidylglycerol (PG). Last, cardiolipin synthase catalyzes the synthesis of cardiolipin by transferring a phosphatidyl group from a second CDP-diacylglycerol to PG. It requires a divalent metal cation cofactor.

References
PMID 16678169, PMID 21173190, PMID 22409430, PMID 16460752, PMID 24549054, PMID 7772607, PMID 14702039, PMID 17974005